One subsystem of Lactobacillus jensenii strain SNUV360 (Tjmoutinho/Lactobacillus), a genome-scale metabolic model of Lactobacillus jensenii: 17 reactions and 2 genes.
The model file names no subsystems; reactions are grouped by the subsystem or pathway that their identifiers have in BiGG, VMH, KEGG or MetaCyc, so a group may be only a fragment of its pathway.

- ATP + L-Glutamate + tRNA-Glu => PPi + AMP + H+ + L-Glutamyl-tRNA-Glu in the cytosol. L-Glutamate:tRNA(Glu) ligase (AMP-forming) (EC 6.1.1.17, 6.1.1.24), encoded by 109790__SBML_DOT!SBML_DOT__peg_._426.
- 2 H+ + Cobalt-precorrin 8 <=> Cobyrinate in the cytosol. precorrin-8X methylmutase (EC 5.4.1.2, 5.4.99.60), encoded by 109790__SBML_DOT!SBML_DOT__peg_._662.
- 3 H+ + Precorrin 8 <=> Hydrogenobyrinate in the cytosol. Precorrin 8X 11,12-methylmutase (EC 5.4.1.2, 5.4.99.61), encoded by 109790__SBML_DOT!SBML_DOT__peg_._662.
- Heme + 2 H+ => Protoporphyrin + Fe2+ in the cytosol. protoheme ferro-lyase (protoporphyrin-forming) (EC 4.99.1.1), no gene assigned.
- 6 H2O + 2 Protoporphyrin => 3 O2 + 2 ProtoporphyrinogenIX in the cytosol. Protoporphyrinogen-IX:oxygen oxidoreductase (EC 1.3.3.4), no gene assigned.
- 2 H2O + 2 CO2 + ProtoporphyrinogenIX => O2 + 2 H+ + CoproporphyrinogenIII in the cytosol. Coproporphyrinogen:oxygen oxidoreductase(decarboxylating) (EC 1.3.3.3), no gene assigned.
- 4 CO2 + CoproporphyrinogenIII => 4 H+ + UroporphyrinogenIII in the cytosol. Uroporphyrinogen-III carboxy-lyase (EC 4.1.1.37), no gene assigned.
- 2 S-Adenosyl-L-methionine + UroporphyrinogenIII => 2 S-Adenosyl-homocysteine + H+ + Precorrin 2 in the cytosol. S-Adenosyl-L-methionine:uroporphyrin-III C-methyltransferase (EC 2.1.1.107), no gene assigned.
- NAD + Precorrin 2 => NADH + 2 H+ + Sirohydrochlorin in the cytosol. S-Adenosyl-L-methionine:uroporphyrin-III C-methyltransferase (EC 1.3.1.76), no gene assigned.
- Sirohydrochlorin + Fe2+ => 2 H+ + Siroheme in the cytosol. S-Adenosyl-L-methionine:uroporphyrin-III C-methyltransferase (EC 4.99.1.4), no gene assigned.
- Nicotinate ribonucleotide + Dimethylbenzimidazole => H+ + Niacin + alpha-Ribazole 5'-phosphate in the cytosol. Nicotinate-nucleotide:dimethylbenzimidazole phospho-D-ribosyltransferase (EC 2.4.2.21), no gene assigned.
- H2O + alpha-Ribazole 5'-phosphate => Phosphate + alpha-Ribazole in the cytosol. alpha-ribazole 5-phosphate phosphatase (EC 3.1.3.73), no gene assigned.
- alpha-Ribazole + Adenosylcobinamide-GDP => H+ + GMP + Calomide in the cytosol. Adenosylcobalamin 5'-phosphate synthase (EC 2.7.8.26), no gene assigned.
- 2 H2O + 4 fe3 => O2 + 4 H+ + 4 Fe2+ in the cytosol. Fe(II):oxygen oxidoreductase (EC 1.16.3.1), no gene assigned.
- ATP + H+ + Cobinamide => Triphosphate + Adenosyl cobinamide in the cytosol. ATP:cobinamide Cobeta-adenosyltransferase (EC 2.5.1.17), no gene assigned.
- GTP + Adenosyl cobinamide => GDP + H+ + Adenosyl cobinamide phosphate in the cytosol. rxn04413 (EC 2.7.1.156), no gene assigned.
- GTP + Adenosyl cobinamide phosphate => PPi + H+ + Adenosylcobinamide-GDP in the cytosol. Adenosyl cobinamide phosphate guanyltransferase (EC 2.7.7.62), no gene assigned.

Genes: 109790__SBML_DOT!SBML_DOT__peg_._426, 109790__SBML_DOT!SBML_DOT__peg_._662

Subsystem: Porphyrin and chlorophyll metabolism